Reactions with no subsystem in an organism or community that the file does not name
Subsystem of P1_C12 (Mvgnu/glyclact), a genome-scale metabolic model of an organism or community that the file does not name. It holds 11 reactions and 13 genes.

reaction | equation | compartment | EC | gene rule | PMID
Acyl-CoA dehydrogenase (decanoyl-CoA) | Decanoyl-CoA (n-C10:0CoA) + NAD+ -> Trans-Dec-2-enoyl-CoA + H+ + NADH | cytosol | 1.3.99.3 | FDLLJNEI_01264 | -
Acyl-CoA dehydrogenase (dodecanoyl-CoA) | Dodecanoyl-CoA (n-C12:0CoA) + NAD+ -> Trans-Dodec-2-enoyl-CoA + H+ + NADH | cytosol | - | FDLLJNEI_01264 | -
Phosphoadenylyl selenate reductase  thioredoxin | 3'-Phosphoadenylylselenate + Reduced thioredoxin -> 2 H+ + Adenosine 3',5'-bisphosphate + Selenite + Oxidized thioredoxin | cytosol | - | FDLLJNEI_01583 | -
AMP deaminase | AMP + H2O -> IMP + Ammonia | cytosol | - | FDLLJNEI_03956 | -
Flavodoxin reductase (NADPH) | Flavodoxin (oxidized) - obsolete + H+ + NADPH -> Flavodoxin (reduced) - obsolete + NADP+ | cytosol | 1.19.1.1 | FDLLJNEI_00023 or (FDLLJNEI_00023 and FDLLJNEI_04276) or (FDLLJNEI_01815 and FDLLJNEI_04276) | -
Glutaredoxin reductase | Glutaredoxin (oxidized) + 2 Reduced glutathione -> Glutaredoxin (reduced) + Oxidized glutathione | cytosol | 1.8.4.2 | FDLLJNEI_00265 or FDLLJNEI_00887 or FDLLJNEI_02451 or FDLLJNEI_04553 | -
Carboxylic acid dissociation | H+ + Bicarbonate <-> Carbonic acid | cytosol | - | none (spontaneous) | -
NADH peroxidase | Hydrogen peroxide + H+ + NADH -> 2 H2O + NAD+ | cytosol | 1.11.1.1 | FDLLJNEI_01690 and FDLLJNEI_01691 | -
Phenylacetate---CoA ligase | ATP + CoA + Phenylacetic acid -> AMP + Phenylacetyl-CoA + Diphosphate | cytosol | - | - | -
Phosphonate hydrogenase (periplasm) | H2O + Phosphonate -> Hydrogen + Phosphate | periplasm | - | FDLLJNEI_01447 | -
Biomass reaction | 0.000223 10-Formyltetrahydrofolate + 0.513689 L-Alanine + 0.000223 S-Adenosyl-L-methionine + 0.295792 L-Arginine + 0.241055 L-Asparagine + 0.241055 L-Aspartate + 54.1248 ATP + 0.005205 Calcium + 0.005205 Chloride + 0.000576 CoA + 0.0001 Co2+ + 0.133508 CTP + 0.000709 Copper + 0.09158 L-Cysteine + 0.026166 DATP + 0.027017 DCTP + 0.027017 DGTP + 0.026166 DTTP + 0.000223 FAD + 0.006715 Fe2+ + 0.007808 Iron (Fe3+) + 0.26316 L-Glutamine + 0.26316 L-Glutamate + 0.612638 Glycine + 0.215096 GTP + 48.6015 H2O + 0.094738 L-Histidine + 0.290529 L-Isoleucine + 0.195193 Potassium + 0.450531 L-Leucine + 0.343161 L-Lysine + 0.153686 L-Methionine + 0.008675 Magnesium + 0.000223 5,10-Methylenetetrahydrofolate + 0.000691 Manganese + 0.0001 Menaquinol 8 + 0.001831 NAD+ + 0.000447 NADP+ + 0.185265 L-Phenylalanine + 0.221055 L-Proline + 0.000223 Pyridoxal 5'-phosphate + 0.000223 Riboflavin C17H20N4O6 + 0.215792 L-Serine + 0.004338 Sulfate + 0.000223 5,6,7,8-Tetrahydrofolate + 0.000223 Thiamine diphosphate + 0.253687 L-Threonine + 0.056843 L-Tryptophan + 0.137896 L-Tyrosine + 0.1 Undecaprenyl-diphospho-N-acetylmuramoyl-(N-acetylglucosamine)-L-ala-D-glu-meso-2,6-diaminopimeloyl-D-ala-D-ala + 0.144104 UTP + 0.423162 L-Valine + 0.000341 Zinc -> 53.95 ADP + 53.95 H+ + 53.9457 Phosphate + 0.773903 Diphosphate | cytosol | - | - | -